# O-Antigen nucleotide sugar biosynthesis - Peribacillus sp. RS7
KEGG pathway perr00541
Organism: Peribacillus sp. RS7 (Prokaryotes > Bacteria > Bacilli > Peribacillus)
Genes are placed on KEGG's reference pathway by orthology. The organism may not use every step.
Only part of this genome's gene assignments is listed here.
Class: Metabolism > Glycan biosynthesis and metabolism

Reactions:
- N-Acetyl-alpha-D-glucosamine 1-phosphate => UDP-N-acetyl-alpha-D-glucosamine. UTP + N-Acetyl-alpha-D-glucosamine 1-phosphate <=> Diphosphate + UDP-N-acetyl-alpha-D-glucosamine (R00416, EC 2.7.7.23). Catalysed by bifunctional UDP-N-acetylglucosamine pyrophosphorylase / glucosamine-1-phosphate N-acetyltransferase: glmU (ACDZ29_10730).
